output (mishakula-group/BioEMMA_article): phosphate acquisition
Organism: an organism or community that the file does not name
5 reactions and 9 genes.

- H2O + NADP -> Phosphate + NAD in the cytosol. NADP+ 2'-phosphohydrolase (EC 3.1.3.108), encoded by BJKHBEAE_00222 or BJKHBEAE_00422 or BJKHBEAE_00796 or BJKHBEAE_01741 or BJKHBEAE_01964 or BJKHBEAE_02066 or BJKHBEAE_02450 or BJKHBEAE_03450 or BJKHBEAE_03599.
- H2O + FMN -> Phosphate + Riboflavin in the cytosol. Riboflavin-5-phosphate phosphohydrolase (acid optimum) (EC 3.1.3.2, 3.1.3.1), encoded by BJKHBEAE_00222 or BJKHBEAE_00422 or BJKHBEAE_00796 or BJKHBEAE_01741 or BJKHBEAE_01964 or BJKHBEAE_02066 or BJKHBEAE_02450 or BJKHBEAE_03450 or BJKHBEAE_03599.
- H2O + Glycerone-phosphate -> Phosphate + Glycerone in the cytosol. Glycerone phosphate phosphohydrolase (alkaline optimum) (EC 3.1.3.1), encoded by BJKHBEAE_00222 or BJKHBEAE_00422 or BJKHBEAE_00796 or BJKHBEAE_01741 or BJKHBEAE_01964 or BJKHBEAE_02066 or BJKHBEAE_02450 or BJKHBEAE_03450 or BJKHBEAE_03599.
- H2O + Thiamine phosphate -> Phosphate + Thiamin in the cytosol. thiamin monophosphate phosphohydrolase (EC 3.1.3.1), encoded by BJKHBEAE_00222 or BJKHBEAE_00422 or BJKHBEAE_00796 or BJKHBEAE_01741 or BJKHBEAE_01964 or BJKHBEAE_02066 or BJKHBEAE_02450 or BJKHBEAE_03450 or BJKHBEAE_03599.
- H2O + 4-Nitrophenyl phosphate -> Phosphate + PNP in the cytosol. 4-Nitrophenyl phosphate phosphohydrolase (EC 3.1.3.1), encoded by BJKHBEAE_00222 or BJKHBEAE_00422 or BJKHBEAE_00796 or BJKHBEAE_01741 or BJKHBEAE_01964 or BJKHBEAE_02066 or BJKHBEAE_02450 or BJKHBEAE_03450 or BJKHBEAE_03599.

Genes: BJKHBEAE_00222, BJKHBEAE_00422, BJKHBEAE_00796, BJKHBEAE_01741, BJKHBEAE_01964, BJKHBEAE_02066, BJKHBEAE_02450, BJKHBEAE_03450, BJKHBEAE_03599